Reactions with no subsystem in Lactiplantibacillus plantarum (part 2 of 2)
Subsystem of Lactobacillus plantarum strain Nizo2776 (Tjmoutinho/Lactobacillus), a genome-scale metabolic model of Lactiplantibacillus plantarum. It holds 277 reactions and 235 genes.

- NADH + H+ + 10-methyl-trans-dodec-2-enoyl-ACP -> NAD + 10-methyl-dodecanoyl-ACP in the cytosol. 10-methyl-trans-dodec-2-enoyl-ACP:NAD+ oxidoreductase (A-specific) (EC 1.3.1.0), encoded by 1590_._210_._peg_._124.
- Malonyl-acyl-carrierprotein- + 10-methyl-dodecanoyl-ACP -> CO2 + ACP + 12-methyl-3-oxo-tetra-decanoyl-ACP in the cytosol. 10-methyl-dodecanoyl-ACP:malonyl-[acyl-carrier-protein] C-acyltransferase (decarboxylating) (EC 2.3.1.0), encoded by (1590_._210_._peg_._114 or 1590_._210_._peg_._906) and 1590_._210_._peg_._118.
- NADPH + H+ + 12-methyl-3-oxo-tetra-decanoyl-ACP -> NADP + 12-methyl-3-hydroxy-tetra-decanoyl-ACP in the cytosol. 12-methyl-3-oxo-tetra-decanoyl-ACP:NADP+ oxidoreductase (EC 1.1.1.0), no gene assigned.
- 12-methyl-3-hydroxy-tetra-decanoyl-ACP -> H2O + 12-methyl-trans-tetra-dec-2-enoyl-ACP in the cytosol. 12-methyl-3-hydroxy-tetra-decanoyl-ACP hydro-lyase (EC 4.2.1.0), no gene assigned.
- NADH + H+ + 12-methyl-trans-tetra-dec-2-enoyl-ACP -> NAD + 12-methyl-tetra-decanoyl-ACP in the cytosol. 12-methyl-trans-tetra-dec-2-enoyl-ACP:NAD+ oxidoreductase (A-specific) (EC 1.3.1.0), encoded by 1590_._210_._peg_._124.
- Malonyl-acyl-carrierprotein- + 12-methyl-tetra-decanoyl-ACP -> CO2 + ACP + 14-methyl-3-oxo-hexa-decanoyl-ACP in the cytosol. 12-methyl-tetra-decanoyl-ACP:malonyl-[acyl-carrier-protein] C-acyltransferase (decarboxylating) (EC 2.3.1.0), encoded by (1590_._210_._peg_._114 or 1590_._210_._peg_._906) and 1590_._210_._peg_._118.
- NADPH + H+ + 14-methyl-3-oxo-hexa-decanoyl-ACP -> NADP + 14-methyl-3-hydroxy-hexa-decanoyl-ACP in the cytosol. 14-methyl-3-oxo-hexa-decanoyl-ACP:NADP+ oxidoreductase (EC 1.1.1.0), no gene assigned.
- 14-methyl-3-hydroxy-hexa-decanoyl-ACP -> H2O + 14-methyl-trans-hexa-dec-2-enoyl-ACP in the cytosol. 14-methyl-3-hydroxy-hexa-decanoyl-ACP hydro-lyase (EC 4.2.1.0), no gene assigned.
- NADH + H+ + 14-methyl-trans-hexa-dec-2-enoyl-ACP -> NAD + 14-methyl-hexa-decanoyl-ACP in the cytosol. 14-methyl-trans-hexa-dec-2-enoyl-ACP:NAD+ oxidoreductase (A-specific) (EC 1.3.1.0), encoded by 1590_._210_._peg_._124.
- -> DNA replication in the cytosol. DNA replication, encoded by 1590_._210_._peg_._1664 and 1590_._210_._peg_._1928 and 1590_._210_._peg_._2284 and 1590_._210_._peg_._2285 and 1590_._210_._peg_._2292 and 1590_._210_._peg_._2317 and 1590_._210_._peg_._2327 and 1590_._210_._peg_._2328 and 1590_._210_._peg_._2336 and 1590_._210_._peg_._3267 and 1590_._210_._peg_._527 and 1590_._210_._peg_._533 and 1590_._210_._peg_._602 and 1590_._210_._peg_._603 and 1590_._210_._peg_._606 and 1590_._210_._peg_._607 and 1590_._210_._peg_._609 and 1590_._210_._peg_._62 and 1590_._210_._peg_._79.
- ATP + Guanidinoethyl methyl phosphate <-> ADP + H+ + N'-Phosphoguanidinoethyl methyl phosphate in the cytosol. ATP:guanidinoethyyl-methyl-phosphate phosphotransferase (EC 2.7.3.7), encoded by 1590_._210_._peg_._185.
- ATP + H+ + ribose-5-phosphate <-> ADP + Ribose 1,5-bisphosphate in the cytosol. ATP:D-ribose-5-phosphate 1-phosphotransferase (EC 2.7.1.18), encoded by 1590_._210_._peg_._1047.
- 24 UDP-glucose + Isopentadecanoyllipoteichoic acid (n=24), linked, unsubstituted <-> 24 UDP + Isopentadecanoyllipoteichoic acid (n=24), linked, glucose substituted in the cytosol. isopentadecanoyl-lipoteichoic acid synthesis (n=24), linked, glucose substituted (EC 2.4.1.52), encoded by 1590_._210_._peg_._2703 or 1590_._210_._peg_._2704 or 1590_._210_._peg_._2705 or 1590_._210_._peg_._2714.
- CTP + 1,2-diisohexadecanoyl-sn-glycerol 3-phosphate <-> PPi + H+ + CDP-1,2-diisohexadecanoylglycerol in the cytosol. isohexadecanoyl-phosphatidate cytidylyltransferase (EC 2.7.7.41), encoded by 1590_._210_._peg_._333.
- CMP-N-acetylneuraminate + GT1a <-> CMP + H+ + GQ1 in the cytosol. rxn03463 (EC 2.4.99.8), encoded by 1590_._210_._peg_._50.
- H2O + LACT <-> D-Glucose + Galactose in the cytosol. Lactose galactohydrolase (EC 3.2.1.108, 3.2.1.23), encoded by 1590_._210_._peg_._1376 or 1590_._210_._peg_._1308 or 1590_._210_._peg_._1375 or 1590_._210_._peg_._1308.
- H2O + Maltopentaose <-> D-Glucose + Maltotetraose in the cytosol. Maltodextrin glucosidase (maltopentaose), encoded by 1590_._210_._peg_._1569.
- 2 H+ + 2 Glucose-1-phosphate <-> D-Glucose + D-glucose-1,6-biphosphate in the cytosol. D-Glucose-1-phosphate:D-glucose-1-phosphate 6-phosphotransferase (EC 2.7.1.41), encoded by 1590_._210_._peg_._1731.
- H2O + Maltohexaose <-> D-Glucose + Maltopentaose in the cytosol. Maltodextrin glucosidase (maltohexaose), encoded by 1590_._210_._peg_._1569.
- H2O + Maltotetraose <-> D-Glucose + Amylotriose in the cytosol. Maltodextrin glucosidase (maltotetraose), encoded by 1590_._210_._peg_._1569.
- D-Glucose <-> D-Fructose in the cytosol. D-glucose aldose-ketose-isomerase (EC 5.3.1.5), encoded by 1590_._210_._peg_._1319.
- ATP + D-Fructose <-> ADP + H+ + D-fructose-6-phosphate in the cytosol. ATP:D-fructose 6-phosphotransferase (EC 2.7.1.1, 2.7.1.4), encoded by 1590_._210_._peg_._1579.
- ITP + D-fructose-6-phosphate <-> H+ + IDP + D-fructose-1,6-bisphosphate in the cytosol. ITP:D-fructose-6-phosphate 1-phosphotransferase (EC 2.7.1.11), encoded by 1590_._210_._peg_._2052 or 1590_._210_._peg_._724.
- UTP + D-fructose-6-phosphate <-> UDP + H+ + D-fructose-1,6-bisphosphate in the cytosol. UTP:D-fructose-6-phosphate 1-phosphotransferase (EC 2.7.1.11), encoded by 1590_._210_._peg_._2052 or 1590_._210_._peg_._724.
- ADP + D-fructose-6-phosphate <-> AMP + 2 H+ + D-fructose-1,6-bisphosphate in the cytosol. ADP:D-fructose-6-phosphate 1-phosphotransferase (EC 2.7.1.146), encoded by 1590_._210_._peg_._2168 or 1590_._210_._peg_._2537 or 1590_._210_._peg_._2743.
- CTP + D-fructose-6-phosphate <-> H+ + CDP + D-fructose-1,6-bisphosphate in the cytosol. CTP:D-fructose-6-phosphate 1-phosphotransferase (EC 2.7.1.11), encoded by 1590_._210_._peg_._2052 or 1590_._210_._peg_._724.
- NAD + D-mannitol-1-phosphate <-> NADH + H+ + D-fructose-6-phosphate in the cytosol. D-Mannitol-1-phosphate:NAD+ 5-oxidoreductase (EC 1.1.1.17), encoded by 1590_._210_._peg_._1747 or 1590_._210_._peg_._1747.
- D-mannose-6-phosphate <-> D-fructose-6-phosphate in the cytosol. D-mannose-6-phosphate aldose-ketose-isomerase (EC 5.3.1.8), encoded by 1590_._210_._peg_._1050.
- D-glucose-6-phosphate <-> D-fructose-6-phosphate in the cytosol. D-glucose-6-phosphate aldose-ketose-isomerase (EC 5.3.1.9), encoded by 1590_._210_._peg_._1319.
- H2O + Maltoheptaose <-> D-Glucose + Maltohexaose in the cytosol. Maltodextrin glucosidase (maltoheptaose), encoded by 1590_._210_._peg_._1569.
- H2O + GA1 <-> Galactose + GA2 in the cytosol. Gal-beta1->3GalNAc-beta1->4Gal-beta1->4Glc-beta1->1'Cer galactohydrolase (EC 3.2.1.23), encoded by 1590_._210_._peg_._1308.
- ATP + Nucleoside phosphate <-> ADP + NDP in the cytosol. ATP:nucleoside-phosphate phosphotransferase (EC 2.7.4.4), encoded by 1590_._210_._peg_._59.
- 24 ATP + 24 D-Alanine + Myristoyllipoteichoic acid (n=24), linked, unsubstituted -> 24 PPi + 24 AMP + 50 H+ + Myristoyllipoteichoic acid (n=24), linked, D-alanine substituted in the cytosol. myristoyl-lipoteichoic acid synthesis (n=24), unlinked, D-alanine substituted, encoded by 1590_._210_._peg_._1075.
- L-Serine + Homocysteine <-> H2O + Cystathionine in the cytosol. L-Serine hydro-lyase (adding homocysteine) (EC 4.2.1.22), encoded by 1590_._210_._peg_._2226 or 1590_._210_._peg_._2226.
- CTP + 1,2-ditetradec-7-enoyl-sn-glycerol 3-phosphate <-> PPi + H+ + CDP-1,2-ditetradec-7-enoylglycerol in the cytosol. CDP-diacylglycerol synthetase (n-C14:1) (EC 2.7.7.41), encoded by 1590_._210_._peg_._333.
- NADH + H+ + Menaquinone 8 -> NAD + Menaquinol 8 in the cytosol. NADH dehydrogenase (menaquinone-8 & 0 protons) (EC 1.6.5.3), encoded by 1590_._210_._peg_._2261.
- NADH + H+ + 2-Demethylmenaquinone 8 <-> NAD + 2-Demethylmenaquinol 8 in the cytosol. quinone reductase (EC 1.6.5.2, 1.6.5.3), encoded by 1590_._210_._peg_._2261.
- CMP-N-acetylneuraminate + GD1a <-> CMP + H+ + GT1b in the cytosol. rxn03185 (EC 2.4.99.8), encoded by 1590_._210_._peg_._50.
- NAD + (R)-Mandelate <-> NADH + H+ + Benzoylformate in the cytosol. rxn02687 (EC 1.1.1.379, 1.2.1.-), encoded by 1590_._210_._peg_._2515.
- ATP + Volemulose <-> ADP + Sedoheptulose 1-phosphate in the cytosol. ATP:sedoheptulose 1-phosphotransferase (EC 2.7.1.3), encoded by 1590_._210_._peg_._2947.
- NADH + 2 H+ + Riboflavin <-> NAD + Reduced riboflavin in the cytosol. reduced-riboflavin:NAD+ oxidoreductase (EC 1.5.1.30, 1.5.1.41), encoded by 1590_._210_._peg_._47.
- H+ + ALCTT -> CO2 + ACTN in the cytosol. 2-Acetolactate carboxy-lyase (EC 4.1.1.5), encoded by 1590_._210_._peg_._1064.
- NAD + TTP <-> NADP + H+ + dTDP in the cytosol. NAD kinase (dTTP) (EC 2.7.1.23), encoded by 1590_._210_._peg_._2891.
- H2O + gly-pro-L -> Glycine + L-Proline in the cytosol. methionyl aminopeptidase, encoded by 1590_._210_._peg_._2225 or 1590_._210_._peg_._43.
- CTP + 1,2-diisotetradecanoyl-sn-glycerol 3-phosphate <-> PPi + H+ + CDP-1,2-diisotetradecanoylglycerol in the cytosol. isotetradecanoyl-phosphatidate cytidylyltransferase (EC 2.7.7.41), encoded by 1590_._210_._peg_._333.
- L-Lactate + Ubiquinone-8 -> Pyruvate + Ubiquinol-8 in the cytosol. lactate oxidation (EC 1.1.2.3), encoded by 1590_._210_._peg_._1020 or 1590_._210_._peg_._1170 or 1590_._210_._peg_._1450 or 1590_._210_._peg_._1601 or 1590_._210_._peg_._3144.
- TPP + ALCTT <-> Pyruvate + 2-Hydroxyethyl-ThPP in the cytosol. 2-Acetolactate pyruvate-lyase (carboxylating) (EC 2.2.1.6), encoded by 1590_._210_._peg_._729.
- H2O + H+ + Biuret <-> CO2 + NH3 + Urea in the cytosol. Biuret amidohydrolase (EC 3.5.1.84), encoded by 1590_._210_._peg_._2833 or 1590_._210_._peg_._2919.
- D-Ribose <-> D-Ribulose in the cytosol. D-ribose aldose-ketose-isomerase (EC 5.3.1.20), encoded by 1590_._210_._peg_._99.
- 24 ATP + 24 D-Alanine + Isopentadecanoyllipoteichoic acid (n=24), linked, unsubstituted -> 24 PPi + 24 AMP + 48 H+ + Isopentadecanoyllipoteichoic acid (n=24), linked, D-alanine substituted in the cytosol. isopentadecanoyl-lipoteichoic acid synthesis (n=24), unlinked, D-alanine substituted, encoded by 1590_._210_._peg_._1075.
- NADH + H+ + 14-methyl-trans-pentadec-2-enoyl-ACP -> NAD + 14-methyl-pentadecanoyl-ACP in the cytosol. 14-methyl-trans-pentadec-2-enoyl-ACP:NAD+ oxidoreductase (A-specific) (EC 1.3.1.0), encoded by 1590_._210_._peg_._124.
- ATP + NH3 + Undecaprenyl-diphospho-N-acetylmuramoyl-(N-acetylglucosamine)-L-alanyl-D-glutamyl-L-lysyl-D-alanyl-D-alanine -> ADP + Phosphate + H+ + Undecaprenyl-diphospho-N-acetylmuramoyl-(N-acetylglucosamine)-L-alanyl-D-glutaminyl-L-lysyl-D-alanyl-D-alanine in the cytosol. Undecaprenyl-diphospho-N-acetylmuramoyl-(N-acetylglucosamine)- (EC 6.3.1.2), encoded by 1590_._210_._peg_._31.
- NADH + H+ + 10-methyl-trans-undec-2-enoyl-ACP -> NAD + 10-methyl-undecanoyl-ACP in the cytosol. 10-methyl-trans-undec-2-enoyl-ACP:NAD+ oxidoreductase (A-specific) (EC 1.3.1.0), encoded by 1590_._210_._peg_._124.
- Malonyl-acyl-carrierprotein- + 10-methyl-undecanoyl-ACP -> CO2 + ACP + 12-methyl-3-oxo-tridecanoyl-ACP in the cytosol. 10-methyl-undecanoyl-ACP:malonyl-[acyl-carrier-protein] C-acyltransferase (decarboxylating) (EC 2.3.1.0), encoded by (1590_._210_._peg_._114 or 1590_._210_._peg_._906) and 1590_._210_._peg_._118.
- NADH + H+ + 6-methyl-trans-hept-2-enoyl-ACP -> NAD + 6-methyl-heptanoyl-ACP in the cytosol. 6-methyl-trans-hept-2-enoyl-ACP:NAD+ oxidoreductase (A-specific) (EC 1.3.1.0), encoded by 1590_._210_._peg_._124.
- Malonyl-acyl-carrierprotein- + 6-methyl-heptanoyl-ACP -> CO2 + ACP + 8-methyl-3-oxo-nonanoyl-ACP in the cytosol. 6-methyl-heptanoyl-ACP:malonyl-[acyl-carrier-protein] C-acyltransferase (decarboxylating) (EC 2.3.1.0), encoded by (1590_._210_._peg_._114 or 1590_._210_._peg_._906) and 1590_._210_._peg_._118.
- H+ + dATP + GMP <-> GDP + dADP in the cytosol. guanylate kinase (GMP:dATP), encoded by 1590_._210_._peg_._59.
- NAD + 5beta-Cholestane-3alpha,7alpha,26-triol <-> NADH + H+ + 3alpha,7alpha-Dihydroxy-5beta-cholestan-26-al in the cytosol. rxn03282 (EC 1.1.1.1), encoded by 1590_._210_._peg_._108 or 1590_._210_._peg_._2522 or 1590_._210_._peg_._2539 or 1590_._210_._peg_._2695 or 1590_._210_._peg_._2996.
- H2O + Brachiose -> 2 D-Glucose in the cytosol. Isomaltose 6-alpha-D-glucanohydrolase (EC 3.2.1.10), encoded by 1590_._210_._peg_._1569.
- -> RNA transcription in the cytosol. RNA transcription, encoded by 1590_._210_._peg_._1394 and 1590_._210_._peg_._1425 and 1590_._210_._peg_._1426 and 1590_._210_._peg_._1702 and 1590_._210_._peg_._340 and 1590_._210_._peg_._600 and 1590_._210_._peg_._637 and 1590_._210_._peg_._638 and 1590_._210_._peg_._78.
- H2O + N-Methylhexanamide <-> Methanamine + Hexanoate in the cytosol. N-Methylhexanamide amidohydrolase (EC 3.5.1.39), encoded by 1590_._210_._peg_._973.
- CTP + 1,2-didodecanoyl-sn-glycerol 3-phosphate <-> PPi + H+ + CDP-1,2-didodecanoylglycerol in the cytosol. CDP-diacylglycerol synthetase (n-C12:0) (EC 2.7.7.41), encoded by 1590_._210_._peg_._333.
- alpha-D-Hexose 1-phosphate <-> alpha-D-Hexose 6-phosphate in the cytosol. alpha-D-Hexose 1-phosphate 1,6-phosphomutase (EC 5.4.2.2), encoded by 1590_._210_._peg_._1473 or 1590_._210_._peg_._631.
- 24 ATP + 24 D-Alanine + Isotetradecanoyllipoteichoic acid (n=24), linked, unsubstituted -> 24 PPi + 24 AMP + 48 H+ + Isotetradecanoyllipoteichoic acid (n=24), linked, D-alanine substituted in the cytosol. isotetradecanoyl-lipoteichoic acid synthesis (n=24), unlinked, D-alanine substituted, encoded by 1590_._210_._peg_._1075.
- H2O + Ala-Leu -> L-Alanine + L-Leucine in the cytosol. aminopeptidase (EC 3.4.13.18), encoded by 1590_._210_._peg_._2225 or 1590_._210_._peg_._43.
- NAD + Secondary alcohol <-> NADH + H+ + Ketone in the cytosol. Secondary_alcohol:NAD+ oxidoreductase (EC 1.1.1.1), encoded by 1590_._210_._peg_._108 or 1590_._210_._peg_._2522 or 1590_._210_._peg_._2539 or 1590_._210_._peg_._2695 or 1590_._210_._peg_._2996.
- 24 UDP-glucose + Myristoyllipoteichoic acid (n=24), linked, unsubstituted <-> 24 UDP + Myristoyllipoteichoic acid (n=24), linked, glucose substituted in the cytosol. myristoyl-lipoteichoic acid synthesis (n=24), linked, glucose substituted (EC 2.4.1.52), encoded by 1590_._210_._peg_._2703 or 1590_._210_._peg_._2704 or 1590_._210_._peg_._2705 or 1590_._210_._peg_._2714.
- -> Protein biosynthesis in the cytosol. Protein biosynthesis, encoded by (1590_._210_._peg_._1202 or 1590_._210_._peg_._771) and (1590_._210_._peg_._1406 or 1590_._210_._peg_._2885) and (1590_._210_._peg_._20 or 1590_._210_._peg_._551) and (1590_._210_._peg_._2936 or 1590_._210_._peg_._723) and 1590_._210_._peg_._10 and 1590_._210_._peg_._1091 and 1590_._210_._peg_._1092 and 1590_._210_._peg_._11 and 1590_._210_._peg_._1105 and 1590_._210_._peg_._1393 and 1590_._210_._peg_._1395 and 1590_._210_._peg_._1396 and 1590_._210_._peg_._1400 and 1590_._210_._peg_._1401 and 1590_._210_._peg_._1402 and 1590_._210_._peg_._1403 and 1590_._210_._peg_._1404 and 1590_._210_._peg_._1405 and 1590_._210_._peg_._1407 and 1590_._210_._peg_._1408 and 1590_._210_._peg_._1409 and 1590_._210_._peg_._1410 and 1590_._210_._peg_._1411 and 1590_._210_._peg_._1412 and 1590_._210_._peg_._1413 and 1590_._210_._peg_._1414 and 1590_._210_._peg_._1415 and 1590_._210_._peg_._1416 and 1590_._210_._peg_._1417 and 1590_._210_._peg_._1418 and 1590_._210_._peg_._1419 and 1590_._210_._peg_._1420 and 1590_._210_._peg_._1422 and 1590_._210_._peg_._1423 and 1590_._210_._peg_._1457 and 1590_._210_._peg_._1462 and 1590_._210_._peg_._1667 and 1590_._210_._peg_._1668 and 1590_._210_._peg_._1669 and 1590_._210_._peg_._1692 and 1590_._210_._peg_._1699 and 1590_._210_._peg_._1700 and 1590_._210_._peg_._1924 and 1590_._210_._peg_._1925 and 1590_._210_._peg_._1927 and 1590_._210_._peg_._2020 and 1590_._210_._peg_._2038 and 1590_._210_._peg_._2699 and 1590_._210_._peg_._2812 and 1590_._210_._peg_._2862 and 1590_._210_._peg_._3034 and 1590_._210_._peg_._3035 and 1590_._210_._peg_._3181 and 1590_._210_._peg_._3265 and 1590_._210_._peg_._3266 and 1590_._210_._peg_._328 and 1590_._210_._peg_._40 and 1590_._210_._peg_._42 and 1590_._210_._peg_._545 and 1590_._210_._peg_._546 and 1590_._210_._peg_._556 and 1590_._210_._peg_._557 and 1590_._210_._peg_._601 and 1590_._210_._peg_._608 and 1590_._210_._peg_._610 and 1590_._210_._peg_._612 and 1590_._210_._peg_._63 and 1590_._210_._peg_._71 and 1590_._210_._peg_._83 and 1590_._210_._peg_._87 and 1590_._210_._peg_._952 and 1590_._210_._peg_._991 and 1590_._210_._peg_._999.
- CTP + 1,2-dihexadec-9-enoyl-sn-glycerol 3-phosphate <-> PPi + H+ + CDP-1,2-dihexadec-9-enoylglycerol in the cytosol. CDP-diacylglycerol synthetase (n-C16:1) (EC 2.7.7.41), encoded by 1590_._210_._peg_._333.
- CTP + 1,2-dianteisopentadecanoyl-sn-glycerol 3-phosphate <-> PPi + H+ + CDP-1,2-dianteisopentadecanoylglycerol in the cytosol. anteisopentadecanoyl-phosphatidate cytidylyltransferase (EC 2.7.7.41), encoded by 1590_._210_._peg_._333.
- 24 ATP + 24 D-Alanine + Palmitoyllipoteichoic acid (n=24), linked, unsubstituted -> 24 PPi + 24 AMP + 48 H+ + Palmitoyllipoteichoic acid (n=24), linked, D-alanine substituted in the cytosol. palmitoyl-lipoteichoic acid synthesis (n=24), unlinked, D-alanine substituted, encoded by 1590_._210_._peg_._1075.
- 24 ATP + 24 D-Alanine + Isohexadecanoyllipoteichoic acid (n=24), linked, unsubstituted -> 24 PPi + 24 AMP + 48 H+ + Isohexadecanoyllipoteichoic acid (n=24), linked, D-alanine substituted in the cytosol. isohexadecanoyl-lipoteichoic acid synthesis (n=24), unlinked, D-alanine substituted, encoded by 1590_._210_._peg_._1075.
- 5 H2O + Dextrin -> 6 D-Glucose in the cytosol. Maltodextrin glucosidase (dextrin), encoded by 1590_._210_._peg_._1569.
- 24 UDP-glucose + Anteisopentadecanoyllipoteichoic acid (n=24), linked, unsubstituted <-> 24 UDP + Anteisopentadecanoyllipoteichoic acid (n=24), linked, glucose substituted in the cytosol. anteisopentadecanoyl-lipoteichoic acid synthesis (n=24), linked, glucose substituted (EC 2.4.1.52), encoded by 1590_._210_._peg_._2703 or 1590_._210_._peg_._2704 or 1590_._210_._peg_._2705 or 1590_._210_._peg_._2714.
- UDP-glucosamine <-> UDP-galactosamine in the cytosol. UDPglucosamine 4-epimerase (EC 5.1.3.16), encoded by 1590_._210_._peg_._1378 or 1590_._210_._peg_._3243 or 1590_._210_._peg_._523.
- H2O + Arbutin-6P <-> D-glucose-6-phosphate + Quinol in the cytosol. Arbutin 6-phosphate glucohydrolase (EC 3.2.1.86), encoded by 1590_._210_._peg_._1116 or 1590_._210_._peg_._1117 or 1590_._210_._peg_._1795 or 1590_._210_._peg_._1796 or 1590_._210_._peg_._2027 or 1590_._210_._peg_._3290.
- Phosphate + Trehalose 6-phosphate <-> D-glucose-6-phosphate + beta-D-Glucose 1-phosphate in the cytosol. trehalose 6-phosphate:phosphate b-D-glucosyltransferase (EC 2.4.1.216), encoded by 1590_._210_._peg_._632.
- H2O + Salicin-6P -> D-glucose-6-phosphate + Saligenin in the cytosol. 6-phospho-beta-glucosidase, encoded by 1590_._210_._peg_._1116 or 1590_._210_._peg_._1117 or 1590_._210_._peg_._1795 or 1590_._210_._peg_._1796 or 1590_._210_._peg_._2027 or 1590_._210_._peg_._3290.
- Citrate <-> Acetate + Oxaloacetate in the cytosol. citrate oxaloacetate-lyase (forming acetate from the pro-S carboxymethyl group of citrate) (EC 4.1.3.6), encoded by 1590_._210_._peg_._1595 or 1590_._210_._peg_._1594 or 1590_._210_._peg_._1596.
- ATP + Phycite <-> ADP + D-Erythritol 4-phosphate in the cytosol. ATP:erythritol 4-phosphotransferase (EC 2.7.1.27), encoded by 1590_._210_._peg_._192 or 1590_._210_._peg_._2562.
- hexadecanoyl-acp + Malonyl-acyl-carrierprotein- -> CO2 + ACP + 3-Oxooctodecanoyl-ACP in the cytosol. 3-Oxooctodecanoyl-ACP:malonyl-[acyl-carrier-protein] C-acyltransferase (decarboxylating) (EC 2.3.1.0), encoded by (1590_._210_._peg_._114 or 1590_._210_._peg_._906) and 1590_._210_._peg_._118.
- H2O + 5-Hydroxyisourate -> CO2 + H+ + (R)-Allantoin in the cytosol. rxn04132, no gene assigned.
- L-Lactate + Menaquinone 8 -> Pyruvate + Menaquinol 8 in the cytosol. L-Lactate dehydrogenase (menaquinone) (EC 1.1.2.3), encoded by 1590_._210_._peg_._1020 or 1590_._210_._peg_._1170 or 1590_._210_._peg_._1450 or 1590_._210_._peg_._1601 or 1590_._210_._peg_._3144.
- 24 ATP + 24 D-Alanine + Anteisopentadecanoyllipoteichoic acid (n=24), linked, unsubstituted -> 24 PPi + 24 AMP + 47 H+ + Anteisopentadecanoyllipoteichoic acid (n=24), linked, D-alanine substituted in the cytosol. anteisopentadecanoyl-lipoteichoic acid synthesis (n=24), unlinked, D-alanine substituted, encoded by 1590_._210_._peg_._1075.
- ATP + Protein histidine <-> ADP + H+ + Protein N-pros-phosphohistidine in the cytosol. ATP:protein-L-histidine N(pi)-phosphotransferase (EC 2.7.13.1), encoded by 1590_._210_._peg_._2160 or 1590_._210_._peg_._2258 or 1590_._210_._peg_._2662.
- L-Serine + Selenohomocysteine <-> H2O + Selenocystathionine in the cytosol. L-Serine hydro-lyase (adding homocysteine) (EC 4.2.1.22), encoded by 1590_._210_._peg_._2226.
- 24 UDP-glucose + Isotetradecanoyllipoteichoic acid (n=24), linked, unsubstituted <-> 24 UDP + Isotetradecanoyllipoteichoic acid (n=24), linked, glucose substituted in the cytosol. isotetradecanoyl-lipoteichoic acid synthesis (n=24), linked, glucose substituted (EC 2.4.1.52), encoded by 1590_._210_._peg_._2703 or 1590_._210_._peg_._2704 or 1590_._210_._peg_._2705 or 1590_._210_._peg_._2714.
- CTP + 1,2-dioctadec-11-enoyl-sn-glycerol 3-phosphate <-> PPi + H+ + CDP-1,2-dioctadec-11-enoylglycerol in the cytosol. CDP-diacylglycerol synthetase (n-C18:1) (EC 2.7.7.41), encoded by 1590_._210_._peg_._333.
- CMP-N-acetylneuraminate + GM2 <-> CMP + H+ + GD2 in the cytosol. rxn06750 (EC 2.4.99.8), encoded by 1590_._210_._peg_._50.
- CTP + 1,2-dihexadecanoyl-sn-glycerol 3-phosphate <-> PPi + H+ + CDP-1,2-dihexadecanoylglycerol in the cytosol. CDP-diacylglycerol synthetase (n-C16:0) (EC 2.7.7.41), encoded by 1590_._210_._peg_._333.
- Isopentenyldiphosphate + pendp -> PPi + H+ + all-trans-Hexaprenyl diphosphate in the cytosol. PPTT (EC 2.5.1.-, 2.5.1.33), encoded by (1590_._210_._peg_._1392 or 1590_._210_._peg_._2769) or 1590_._210_._peg_._1391.
- Isopentenyldiphosphate + all-trans-Hexaprenyl diphosphate -> PPi + H+ + all-trans-Heptaprenyl diphosphate in the cytosol. trans-hexaprenyltranstransferase (EC 2.5.1.-, 2.5.1.30), encoded by (1590_._210_._peg_._1392 or 1590_._210_._peg_._2769) and 1590_._210_._peg_._1391.
- Isopentenyldiphosphate + all-trans-Heptaprenyl diphosphate -> PPi + H+ + Farnesylfarnesylgeraniol in the cytosol. rxn12008 (EC 2.5.1.-), no gene assigned.
- NADH + H+ + 4-methyl-trans-pent-2-enoyl-ACP -> NAD + 4-methyl-pentanoyl-ACP in the cytosol. 4-methyl-trans-pent-2-enoyl-ACP:NAD+ oxidoreductase (A-specific) (EC 1.3.1.0), encoded by 1590_._210_._peg_._124.
- Malonyl-acyl-carrierprotein- + 4-methyl-pentanoyl-ACP -> CO2 + ACP + 6-methyl-3-oxo-heptanoyl-ACP in the cytosol. 4-methyl-pentanoyl-ACP:malonyl-[acyl-carrier-protein] C-acyltransferase (decarboxylating) (EC 2.3.1.0), encoded by (1590_._210_._peg_._114 or 1590_._210_._peg_._906) and 1590_._210_._peg_._118.
- NADH + H+ + 12-methyl-trans-tridec-2-enoyl-ACP -> NAD + 12-methyl-tridecanoyl-ACP in the cytosol. 12-methyl-trans-tridec-2-enoyl-ACP:NAD+ oxidoreductase (A-specific) (EC 1.3.1.0), encoded by 1590_._210_._peg_._124.
- Malonyl-acyl-carrierprotein- + 12-methyl-tridecanoyl-ACP -> CO2 + ACP + 14-methyl-3-oxo-pentadecanoyl-ACP in the cytosol. 12-methyl-tridecanoyl-ACP:malonyl-[acyl-carrier-protein] C-acyltransferase (decarboxylating) (EC 2.3.1.0), encoded by (1590_._210_._peg_._114 or 1590_._210_._peg_._906) and 1590_._210_._peg_._118.
- Protein serine <-> [Protein]-D-serine in the cytosol. [Protein]-L-serine epimerase (EC 5.1.1.16), encoded by 1590_._210_._peg_._944.
- ADP + ribose-5-phosphate <-> Phosphate + ADPribose in the cytosol. ADP:D-ribose-5-phosphate adenylyltransferase (EC 2.7.7.35), encoded by 1590_._210_._peg_._1168.
- CMP-N-acetylneuraminate + alpha-N-Acetylneuraminyl-2,3-beta-D-galactosyl-R <-> CMP + H+ + alpha-N-Acetylneuraminyl-2,8-alpha-N-acetylneuraminyl-2,3-beta-D- galactosyl-R in the cytosol. CMP-N-acetylneuraminate:alpha-N-acetylneuraminyl-2,3-beta-D-galactoside alpha-2,8-N-acetylneuraminyltransferase (EC 2.4.99.8), encoded by 1590_._210_._peg_._50.
- 24 UDP-glucose + Isohexadecanoyllipoteichoic acid (n=24), linked, unsubstituted <-> 24 UDP + Isohexadecanoyllipoteichoic acid (n=24), linked, glucose substituted in the cytosol. isohexadecanoyl-lipoteichoic acid synthesis (n=24), linked, glucose substituted (EC 2.4.1.52), encoded by 1590_._210_._peg_._2703 or 1590_._210_._peg_._2704 or 1590_._210_._peg_._2705 or 1590_._210_._peg_._2714.
- 3-Lysolecithin <-> 2-Lysolecithin in the cytosol. Lysolecithin 2,3-acylmutase (EC 5.4.1.1), encoded by 1590_._210_._peg_._1851.
- ADP + beta-L-Aldose 1-phosphate <-> Phosphate + H+ + ADP-aldose in the cytosol. ADP:alpha-D-aldose-1-phosphate adenylyltransferase (EC 2.7.7.36), encoded by 1590_._210_._peg_._2120.
- CTP + 1,2-diisopentadecanoyl-sn-glycerol 3-phosphate <-> PPi + H+ + CDP-1,2-diisopentadecanoylglycerol in the cytosol. isopentadecanoyl-phosphatidate cytidylyltransferase (EC 2.7.7.41), encoded by 1590_._210_._peg_._333.
- NAD + Dihydrolipoamide <-> NADH + H+ + Lipoamide in the cytosol. Dihydrolipoamide:NAD+ oxidoreductase (EC 1.8.1.4), encoded by 1590_._210_._peg_._2829.
- 2-Oxoglutarate + H+ + Lipoamide <-> CO2 + S-Succinyldihydrolipoamide in the cytosol. 2-oxoglutarate:[dihydrolipoyllysine-residue succinyltransferase]-lipoyllysine 2-oxidoreductase (decarboxylating, acceptor-succinylating) (EC 1.2.4.2), encoded by 1590_._210_._peg_._487.
- H2O + cellobiose 6-phoshate -> D-Glucose + D-glucose-6-phosphate in the cytosol. 6-phospho-beta-D-glucosyl-(1->4)-D-glucose 6-phosphoglucohydrolase (EC 3.2.1.86), encoded by (1590_._210_._peg_._1116 or 1590_._210_._peg_._1117 or 1590_._210_._peg_._1795 or 1590_._210_._peg_._1796 or 1590_._210_._peg_._2027 or 1590_._210_._peg_._3290) or (1590_._210_._peg_._1116 or 1590_._210_._peg_._1117 or 1590_._210_._peg_._1795 or 1590_._210_._peg_._1796 or 1590_._210_._peg_._2027 or 1590_._210_._peg_._3290).
- NADH + H+ + 8-methyl-trans-non-2-enoyl-ACP -> NAD + 8-methyl-nonanoyl-ACP in the cytosol. 8-methyl-trans-non-2-enoyl-ACP:NAD+ oxidoreductase (A-specific) (EC 1.3.1.0), encoded by 1590_._210_._peg_._124.
- Malonyl-acyl-carrierprotein- + 8-methyl-nonanoyl-ACP -> CO2 + ACP + 10-methyl-3-oxo-undecanoyl-ACP in the cytosol. 8-methyl-nonanoyl-ACP:malonyl-[acyl-carrier-protein] C-acyltransferase (decarboxylating) (EC 2.3.1.0), encoded by (1590_._210_._peg_._114 or 1590_._210_._peg_._906) and 1590_._210_._peg_._118.
- ATP + NH3 + Undecaprenyl-diphospho-N-acetylmuramoyl--N-acetylglucosamine-L-ala-D-glu-meso-2-6-diaminopimeloyl-D-ala-D-ala -> ADP + Phosphate + H+ + Undecaprenyl-diphospho-N-acetylmuramoyl-(N-acetylglucosamine)-L-alanyl-D-glutaminyl-meso-2,6-diaminopimeloyl-D-alanyl-D-alanine in the cytosol. Undecaprenyl-diphospho-N-acetylmuramoyl-(N-acetylglucosamine)- (EC 6.3.1.2), encoded by 1590_._210_._peg_._31.
- AMP + Triphosphate <-> ADP + PPi in the cytosol. adenylate kinase (Inorganic triphosphate), encoded by 1590_._210_._peg_._1398.
- H2O + 5-Hydroxyisourate -> CO2 + H+ + Allantoin in the cytosol. rxn04133, no gene assigned.
- H2O + Acetamide -> NH3 + Acetate in the cytosol. Acetamide amidohydrolase (EC 3.5.1.4), encoded by 1590_._210_._peg_._2019.
- H2O2 + trdrd -> 2 H2O + trdox in the cytosol. hydrogen peroxide reductase (thioredoxin) (EC 1.11.1.-), encoded by Thioredoxin or Thioredoxin or Thioredoxin.
- NADH + H+ + trans-Octodec-2-enoyl-ACP -> NAD + Octodecanoyl-ACP in the cytosol. trans-Octodec-2-enoyl-ACP:NAD+ oxidoreductase (A-specific) (EC 1.3.1.0), encoded by 1590_._210_._peg_._124.
- CMP-N-acetylneuraminate + GM1 <-> CMP + H+ + GD1b in the cytosol. rxn06759 (EC 2.4.99.8), encoded by 1590_._210_._peg_._50.
- CTP + 1,2-ditetradecanoyl-sn-glycerol 3-phosphate <-> PPi + H+ + CDP-1,2-ditetradecanoylglycerol in the cytosol. CDP-diacylglycerol synthetase (n-C14:0) (EC 2.7.7.41), encoded by 1590_._210_._peg_._333.
- 2-Dehydropantoate <-> Formaldehyde + 3-Methyl-2-oxobutanoate in the cytosol. 2-dehydropantoate formaldehyde-lyase (3-methyl-2-oxobutanoate-forming) (EC 2.1.2.11, 4.1.2.12), encoded by 1590_._210_._peg_._3080.
- NAD + Formaldehyde + Mycothiol <-> NADH + H+ + S-Formylmycothiol in the cytosol. formaldehyde:NAD+ oxidoreductase (mycothiol-formylating) (EC 1.2.1.-, 1.2.1.66), encoded by 1590_._210_._peg_._2515.
- H2O + Aryl dialkyl phosphate <-> H+ + Phenol + Dialkyl phosphate in the cytosol. rxn11584 (EC 3.1.8.1), encoded by 1590_._210_._peg_._521.
- H2O + Adenosine 3-5-bisphosphate -> Phosphate + AMP in the cytosol. Adenosine 3',5'-bisphosphate 3'-phosphohydrolase (EC 3.1.3.7), no gene assigned.
- O2 + 2-Octaprenyl-6-methoxyphenol -> H2O + 2-Octaprenyl-6-methoxy-1,4-benzoquinone in the cytosol. 2-octaprenyl-6-methoxyphenol hydroxylase, no gene assigned.
- H+ + Glycerophosphoethanolamine + ocdca -> H2O + 2-Acyl-sn-glycero-3-phosphoethanolamine (n-C18:0) in the cytosol. Lysophospholipase L2 (2-acylglycerophosphoethanolamine, n-C18:0) (EC 3.1.1.5), no gene assigned.
- H+ + ocdca + 2-Acyl-sn-glycero-3-phosphoethanolamine (n-C18:0) -> H2O + phosphatidylethanolamine dioctadecanoyl in the cytosol. Phospholipase A1 (phosphatidylethanolamine, n-C18:0) (periplasm) (EC 3.1.1.32), no gene assigned.
- H2O + 30 UDP-glucose + 30 UDP-N-acetyl-D-galactosamine -> 30 UDP + 30 H+ + 30 UMP + tcam in the cytosol. TECA4S, no gene assigned.
- 45 CDPglycerol + N-Acetyl-beta-D-mannosaminyl-1,4-N-acetyl-D- glucosaminyldiphosphoundecaprenol -> 45 CMP + 45 H+ + Prenol-45n teichoic acid in the cytosol. CDP-glycerol:poly(glycerophosphate) glycerophosphotransferase (EC 2.7.8.12), no gene assigned.
- 45 UDP-glucose + Prenol-45n teichoic acid <-> 45 UDP + Prenol-45n teichoic acid-glucose substituted in the cytosol. Poly(glycerol-phosphate) alpha-glucosyltransferase (EC 2.4.1.52), encoded by 1590_._210_._peg_._2703 or 1590_._210_._peg_._2704 or 1590_._210_._peg_._2705 or 1590_._210_._peg_._2714.
- 45 ATP + 45 D-Alanine + Prenol-45n teichoic acid -> 45 PPi + 45 AMP + 90 H+ + Prenol-45n teichoic acid-alanine substituted in the cytosol. D-alanine-poly(phosphoribitol) ligase (EC 6.1.1.13), encoded by (1590_._210_._peg_._1071 or 1590_._210_._peg_._1072) and 1590_._210_._peg_._1073 and 1590_._210_._peg_._1075.
- O2 + 2 2-Octaprenylphenol -> 2 2-Octaprenyl-6-hydroxyphenol in the cytosol. 2-octaprenylphenol hydroxylase, no gene assigned.
- H+ + ocdca + Glycerophosphoglycerol -> H2O + 1-Acyl-sn-glycero-3-phosphoglycerol octadecanoyl in the cytosol. Lysophospholipase L1 (2-acylglycerophosphoglycerol, n-C18:0) (periplasm) (EC 3.1.1.5), no gene assigned.
- H+ + ocdca + 1-Acyl-sn-glycero-3-phosphoglycerol octadecanoyl -> H2O + Phosphatidylglycerol dioctadecanoyl in the cytosol. Phospholipase A2 (phosphatidylglycerol, n-C18:0) (periplasm) (EC 3.1.1.4), no gene assigned.
- 2 Phosphatidylglycerol dioctadecanoyl -> Glycerol + Stearoylcardiolipin (B. subtilis) in the cytosol. stearoyl-cardiolipin synthase, no gene assigned.
- S-Adenosyl-L-methionine + Tetrahydropteroyltri-L-glutamate -> S-Adenosyl-homocysteine + H+ + 5-Methyltetrahydropteroyltri-L-glutamate in the cytosol. Methyltransferase (EC 2.1.1.-), encoded by 1590_._210_._peg_._2117 or 1590_._210_._peg_._2297.
- S-Adenosyl-L-methionine + Phospholipid olefinic fatty acid <-> S-Adenosyl-homocysteine + H+ + Phospholipid methylene fatty acid in the cytosol. S-Adenosyl-L-methionine:unsaturated-phospholipid methyltransferase (methenylating) (EC 2.1.1.16), encoded by 1590_._210_._peg_._1277.
- S-Adenosyl-homocysteine + H+ + Menaquinone 7 -> S-Adenosyl-L-methionine + 2dmmq7 in the cytosol. S-adenosylmethione:2-demthylmenaquinone methyltransferase (menaquinone 7), no gene assigned.
- NADH + CO2 + PPi + H+ + 2dmmq7 -> NAD + 1-4-Dihydroxy-2-naphthoate + all-trans-Heptaprenyl diphosphate in the cytosol. 1,4-dihydroxy-2-naphthoate octaprenyltransferase, no gene assigned.
- ADP + Glucose-1-phosphate <-> Phosphate + ADPglucose in the cytosol. ADP:alpha-D-aldose-1-phosphate adenylyltransferase (EC 2.7.7.36), encoded by 1590_._210_._peg_._2120.
- ADPglucose + glycogen(n-1) <-> ADP + Glycogen in the cytosol. glycogen synthase (ADPGlc) (EC 2.4.1.21), encoded by 1590_._210_._peg_._623.
- Phosphate + Glycogen <-> Glucose-1-phosphate + glycogen(n-1) in the cytosol. 1,4-alpha-glucan-branching enzyme, encoded by 1590_._210_._peg_._624.
- ATP + H2CO3 + Holo-[carboxylase] <-> ADP + Phosphate + H+ + Carboxybiotin-carboxyl-carrier protein in the cytosol. biotin-carboxyl-carrier-protein:carbon-dioxide ligase (ADP-forming) (EC 6.3.4.14), encoded by (1590_._210_._peg_._121 or 1590_._210_._peg_._904) and (1590_._210_._peg_._174 or 1590_._210_._peg_._2686).
- Acetyl-CoA + Carboxybiotin-carboxyl-carrier protein -> Malonyl-CoA + Holo-[carboxylase] in the cytosol. Acetyl-CoA:carbon-dioxide ligase (ADP-forming) (EC 6.4.1.2), encoded by (1590_._210_._peg_._122 or 1590_._210_._peg_._903) and (1590_._210_._peg_._123 or 1590_._210_._peg_._902).